One subsystem of D3R19 (sirno/niche_expansion_data), a genome-scale metabolic model of an organism or community that the file does not name: 5 reactions and 5 genes.
The model file names no subsystems; reactions are grouped by the subsystem or pathway that their identifiers have in BiGG, VMH, KEGG or MetaCyc, so a group may be only a fragment of its pathway.

reaction | equation | compartment | EC | gene rule | PMID
Allantoinase | Allantoin + H2O => Allantoate + H+ | cytosol | 3.5.2.5 | SEED_fig_6666666_289145_peg_2057 | -
GLYCL 2 | CO2 + 5,10-Methylenetetrahydrofolate + Nicotinamide adenine dinucleotide - reduced + Ammonium => Glycine + Nicotinamide adenine dinucleotide + 5,6,7,8-Tetrahydrofolate | cytosol | 2.1.2.10 | SEED_fig_6666666_289145_peg_2670 | -
Carboxylic acid dissociation | CO2 + H2O <=> Carbonic acid | cytosol | - | SEED_fig_6666666_289145_peg_3355 or SEED_fig_6666666_289145_peg_3357 | -
Nitrate reductase (Cytochrome c) periplasmic | 4 H+ [cytosol] + Nitrate [cytosol] + 2 Ferrocytochrome C [cytosol] => H2O [cytosol] + Nitrite [cytosol] + 2 H+ [periplasm] + 2 Ferricytochrome c [cytosol] | several | - | SEED_fig_6666666_289145_peg_3239 | -
Ureidoglycolate hydrolase | 2 H+ + H2O + (-)-Ureidoglycolate => CO2 + Glyoxylate + 2 Ammonium | cytosol | 3.5.3.19 | - | -

Subsystem: Nitrogen metabolism